Fatty acid biosynthesis in Bacteroidales bacterium UBA1232
Subsystem of 1950400.0 (lanl/friendlyNets), a genome-scale metabolic model of Bacteroidales bacterium UBA1232. It holds 17 reactions and 10 genes.
The model file names no subsystems; reactions are grouped by the subsystem or pathway that their identifiers have in BiGG, VMH, KEGG or MetaCyc, so a group may be only a fragment of its pathway.

reaction | equation | compartment | EC | gene rule | PMID
rxn05334_c0: (3R)-3-Hydroxybutanoyl-[acyl-carrier-protein] hydro-lyase | (R)-3-Hydroxyoctanoyl-[acyl-carrier protein] <-> (2E)-Octenoyl-[acp] + H2O | cytosol | 2.3.1.85, 2.3.1.86, 4.2.1.58 | MDA3822730.1 or MDA3821339.1 | -
rxn05329_c0: (3R)-3-Hydroxybutanoyl-[acyl-carrier-protein] hydro-lyase | (R)-3-Hydroxybutanoyl-[acyl-carrier protein] <-> But-2-enoyl-[acyl-carrier protein] + H2O | cytosol | 4.2.1.58 | MDA3822730.1 or MDA3821339.1 | -
rxn05330_c0: (3R)-3-Hydroxybutanoyl-[acyl-carrier-protein] hydro-lyase | D-3-Hydroxyhexanoyl-[acp] <-> (2E)-Hexenoyl-[acp] + H2O | cytosol | 2.3.1.85, 2.3.1.86, 4.2.1.58 | MDA3822730.1 or MDA3821339.1 | -
rxn00947_c0: Palmitate:CoA ligase (AMP-forming) | ATP + CoA + Palmitate -> Palmitoyl-CoA + PPi + AMP + H+ | cytosol | 6.2.1.3 | MDA3822228.1 or MDA3822925.1 or MDA3821412.1 | -
rxn05331_c0: (3R)-3-Hydroxybutanoyl-[acyl-carrier-protein] hydro-lyase | D-3-Hydroxydodecanoyl-[acp] <-> (2E)-Dodecenoyl-[acp] + H2O | cytosol | 2.3.1.85, 2.3.1.86, 4.2.1.58 | MDA3822730.1 or MDA3821339.1 | -
rxn00533_c0: Acetyl-CoA:carbon-dioxide ligase (ADP-forming) | ATP + Acetyl-CoA + H2CO3 -> ADP + Phosphate + H+ + Malonyl-CoA | cytosol | 6.4.1.2 | MDA3823438.1 or MDA3823136.1 or MDA3823438.1 or MDA3823136.1 | -
rxn05465_c0: Malonyl-CoA:[acyl-carrier-protein] S-malonyltransferase | H+ + Malonyl-CoA + ACP -> CoA + Malonyl-acyl-carrierprotein- | cytosol | 2.3.1.39, 2.3.1.85, 2.3.1.86 | - | -
rxn05346_c0: butyryl-[acyl-carrier protein]:malonyl-[acyl-carrier-protein] C-acyltransferase (decarboxylating) | Butyryl-ACP + Malonyl-acyl-carrierprotein- -> 3-Oxohexanoyl-[acp] + CO2 + ACP | cytosol | 2.3.1.179, 2.3.1.180, 2.3.1.41 | MDA3823424.1 | -
rxn05350_c0: hexanoyl-[acyl-carrier protein]:malonyl-[acyl-carrier-protein] C-acyltransferase (decarboxylating) | Hexanoyl-ACP + H+ + Malonyl-acyl-carrierprotein- -> 3-oxooctanoyl-acp + CO2 + ACP | cytosol | 2.3.1.179, 2.3.1.180, 2.3.1.41 | MDA3823424.1 | -
rxn08766_c0: FabH | Acetyl-CoA + Malonyl-acyl-carrierprotein- -> Acetoacetyl-ACP + CoA + CO2 | cytosol | 2.3.1.180 | MDA3821769.1 or MDA3822702.1 | -
rxn05348_c0: Decanoyl-[acyl-carrier protein]:malonyl-[acyl-carrier-protein] C-acyltransferase (decarboxylating) | Decanoyl-ACP + Malonyl-acyl-carrierprotein- -> 3-oxododecanoyl-acp + CO2 + ACP | cytosol | 2.3.1.179, 2.3.1.180, 2.3.1.41 | MDA3823424.1 | -
rxn05345_c0: dodecanoyl-[acyl-carrier-protein]:malonyl-[acyl-carrier-protein] C-acyltransferase (decarboxylating) | Dodecanoyl-ACP + Malonyl-acyl-carrierprotein- -> 3-oxotetradecanoyl-acp + CO2 + ACP | cytosol | 2.3.1.179, 2.3.1.180, 2.3.1.41 | MDA3823424.1 | -
rxn05342_c0: (3R)-3-Hydroxytetradecanoyl-[acyl-carrier-protein]:NADP+ oxidoreductase | NADPH + 3-oxotetradecanoyl-acp -> NADP + HMA | cytosol | 1.1.1.100, 2.3.1.85, 2.3.1.86 | - | -
rxn05347_c0: Acyl-[acyl-carrier-protein]:malonyl-[acyl-carrier-protein] C-acyltransferase (decarboxylating) | Acetyl-ACP + Malonyl-acyl-carrierprotein- -> CO2 + Acetoacetyl-ACP + ACP | cytosol | 2.3.1.179, 2.3.1.180, 2.3.1.41 | MDA3823424.1 | -
rxn05344_c0: Tetradecanoyl-[acyl-carrier protein]:malonyl-[acyl-carrier-protein] C-acyltransferase (decarboxylating) | Myristoyl-ACP + Malonyl-acyl-carrierprotein- -> 3-oxohexadecanoyl-acp + CO2 + ACP | cytosol | 2.3.1.179, 2.3.1.180, 2.3.1.41 | MDA3823424.1 | -
rxn05343_c0: Octanoyl-[acyl-carrier protein]:malonyl-[acyl-carrier-protein] C-acyltransferase (decarboxylating) | Octanoyl-ACP + Malonyl-acyl-carrierprotein- -> 3-oxodecanoyl-acp + CO2 + ACP | cytosol | 2.3.1.179, 2.3.1.180, 2.3.1.41 | MDA3823424.1 | -
rxn05332_c0: (3R)-3-Hydroxypalmitoyl-[acyl-carrier-protein] hydro-lyase | R-3-hydroxypalmitoyl-acyl-carrierprotein- <-> (2E)-Hexadecenoyl-[acp] + H2O | cytosol | 2.3.1.85, 2.3.1.86, 4.2.1.61 | MDA3822730.1 or MDA3821339.1 | -

Genes: MDA3822730.1, MDA3821339.1, MDA3823424.1, MDA3821769.1, MDA3822702.1, MDA3822228.1, MDA3822925.1, MDA3821412.1, MDA3823438.1, MDA3823136.1